ModelinRefCondition_4ppcys (SystemsBioinformatics/cbmpy): Methylglyoxal Metabolism
Organism: an organism or community that the file does not name
3 reactions.
The model file names no subsystems; reactions are grouped by the subsystem or pathway that their identifiers have in BiGG, VMH, KEGG or MetaCyc, so a group may be only a fragment of its pathway.

- Dihydroxyacetone phosphate → Phosphate + Methylglyoxal in the cytosol. methylglyoxal synthase (EC 4.2.3.3), no gene assigned.
- Reduced glutathione + Methylglyoxal ⇌ (R)-S-Lactoylglutathione in the cytosol. lactoylglutathione lyase (EC 4.4.1.5), no gene assigned.
- H2O + (R)-S-Lactoylglutathione → H+ + Reduced glutathione + D-Lactate in the cytosol. hydroxyacylglutathione hydrolase (EC 3.1.2.6), no gene assigned.